One subsystem of 1122992.3 (emmamglass/bacterialvaginosis_interactions), a genome-scale metabolic model of Hoylesella timonensis 4401737 = DSM 22865 = JCM 15640: 9 reactions and 9 genes.
The model file names no subsystems; reactions are grouped by the subsystem or pathway that their identifiers have in BiGG, VMH, KEGG or MetaCyc, so a group may be only a fragment of its pathway.
Identifiers like pit:PIN17_A1240 are KEGG genes, often of other species, which seem to stand in for this genome's matching genes.

reaction | equation | compartment | EC | gene rule | PMID
ATP:5-fluorodeoxyuridine 5'-phosphotransferase | Floxuridine + ATP <=> 5-Fluorodeoxyuridine monophosphate + ADP + H+ | cytosol | 2.7.1.21 | pit:PIN17_A1240 | -
5'-deoxy-5-fluorocytidine aminohydrolase | 5'-Deoxy-5-fluorocytidine + H2O + H+ <=> Doxifluridine + NH3 | cytosol | 3.5.4.5 | peo:AS203_06480 | -
6-Methylthiopurine 5'-Monophosphate Ribonucleotide:Diphosphate Phospho-D-Ribosyltransferase | 6-Methylmercaptopurine + PRPP <=> 6-Methylthioinosine-5'-monophosphate + PPi + H+ | cytosol | 2.4.2.8 | pdt:Prede_0279 | -
6-Thioinosine 5'-Monophosphate:Diphosphate Phospho-D-Ribosyltransferase | Mercaptopurine + PRPP <=> 6-Thioinosine 5'-monophosphate + PPi + H+ | cytosol | 2.4.2.8 | pdt:Prede_0279 | -
6-thioinosine 5'-monophosphate:NAD+ oxidoreductase | H2O + NAD + 6-Thioinosine 5'-monophosphate <=> 6-Thioxanthine 5'-monophosphate + NADH + H+ | cytosol | 1.1.1.205 | pdt:Prede_1076 or rsa:RSal33209_1765 | -
6-Thioxanthine 5'-Monophosphate:L-Glutamine Amido-Ligase (Amp-Forming) | H2O + ATP + L-Glutamine + 6-Thioxanthine 5'-monophosphate <=> 6-Thioguanosine monophosphate + PPi + AMP + L-Glutamate + 3 H+ | cytosol | 6.3.5.2 | peo:AS203_04955 | -
6-Thioguanosine Monophosphate:Diphosphate Phospho-D-Ribosyltransferase | Thioguanine + PRPP <=> 6-Thioguanosine monophosphate + PPi + H+ | cytosol | 2.4.2.8 | pdt:Prede_0279 | -
5-fluorouridine:phosphate alpha-D-ribosyltransferase | 5-FU + Ribose 1-phosphate => 5-Fluorouridine + Phosphate | cytosol | 2.4.2.3 | peo:AS203_02210 | -
ATP:5-fluorouridine 5'-phosphotransferase | 5-Fluorouridine + ATP <=> 5-Fluorouridine monophosphate + ADP + H+ | cytosol | 2.7.1.48 | poc:NCTC13071_00590 or pmz:HMPREF0659_A7128 | -

Subsystem: Drug metabolism - other enzymes